Path2Models BMID000000141083: Taurine and hypotaurine metabolism
Organism: Veillonella parvula (strain ATCC 10790 / DSM 2008 / JCM 12972 / Te3)
3 reactions and 7 genes.
The model assigns no subsystems; reactions are grouped by the KEGG pathway of their KEGG reaction, so a group may be only a fragment of its pathway. Arrows are two-way because the pipeline did not curate directions.

1. L-glutamate:NAD+ oxidoreductase (deaminating), EC 1.4.1.2, 1.4.1.3, 1.4.1.4
   H2O + NAD(+) + L-glutamate <=> H(+) + NADH(2-) + NH4(+) + 2-oxoglutarate  (intracellular)
   Genes: Vpar_1550 or Vpar_0075 or Vpar_1719
   KEGG R00243

2. acetyl-CoA:phosphate acetyltransferase, EC 2.3.1.8
   CoA + acetyl phosphate(2-) <=> acetyl-CoA(4-) + phosphate  (intracellular)
   Genes: Vpar_1716 or MetaCyc_GHOS_1780_MONOMER
   KEGG R00230

3. ATP:acetate phosphotransferase, EC 2.7.2.1, 2.7.2.15
   acetyl phosphate(2-) + ADP <=> acetate + ATP  (intracellular)
   Genes: Vpar_1231 or MetaCyc_GHOS_1263_MONOMER
   KEGG R00315